Reactions with no subsystem in Desulfovibrio desulfuricans ATCC 27774 (part 1 of 2)
Subsystem of KBase model GCF_000022125.1, a genome-scale metabolic model of Desulfovibrio desulfuricans ATCC 27774. It holds 201 reactions and 144 genes.

1. FACOAL160(ISO) (rxn05250_c0), EC 6.2.1.3
   ATP + CoA + fa6 => PPi + AMP + fa6coa  (cytosol)
   Genes: DDES_RS12230 and DDES_RS06565

2. isohexadecanoyl-1-acylglycerol-3-phosphate O-acyltransferase (rxn10219_c0), EC 2.3.1.51
   fa6coa + 1-isohexadecanoyl-sn-glycerol 3-phosphate => CoA + H+ + 1,2-diisohexadecanoyl-sn-glycerol 3-phosphate  (cytosol)
   Genes: DDES_RS06130

3. isohexadecanoyl-phosphatidate cytidylyltransferase (rxn10225_c0), EC 2.7.7.41
   CTP + 1,2-diisohexadecanoyl-sn-glycerol 3-phosphate <=> PPi + H+ + CDP-1,2-diisohexadecanoylglycerol  (cytosol)
   Genes: DDES_RS02705

4. isohexadecanoyl-CDPdiacylglycerol-serine O-phosphatidyltransferase (rxn10231_c0), EC 2.7.8.8
   L-Serine + CDP-1,2-diisohexadecanoylglycerol => CMP + 2 H+ + Diisohexadecanoylphosphatidylserine  (cytosol)
   Genes: DDES_RS02640

5. isohexadecanoyl-phosphatidylserine decarboxylase (rxn10237_c0), EC 4.1.1.65
   2 H+ + Diisohexadecanoylphosphatidylserine <=> CO2 + Diisohexadecanoylphosphatidylethanolamine  (cytosol)
   Genes: DDES_RS02635

6. isohexadecanoyl-CDPdiacylglycerol:sn-glycerol-3-phosphate 3-phosphatidyltransferase (rxn10264_c0), EC 2.7.8.5
   Glycerol-3-phosphate + CDP-1,2-diisohexadecanoylglycerol <=> CMP + Diisohexadecanoylphosphatidylglycerophosphate  (cytosol)
   Genes: DDES_RS06260

7. isohexadecanoyl-Phosphatidylglycerophosphate phosphohydrolase (rxn10270_c0), EC 3.1.3.27
   H2O + Diisohexadecanoylphosphatidylglycerophosphate => Phosphate + H+ + Diisohexadecanoylphosphatidylglycerol  (cytosol)
   Genes: DDES_RS02600

8. isohexadecanoyl-cardiolipin synthase (rxn10342_c0)
   2 Diisohexadecanoylphosphatidylglycerol <=> Glycerol + Isohexadecanoylcardiolipin (B. subtilis)  (cytosol)
   Genes: DDES_RS12405

9. stearoyl-cardiolipin synthase (rxn10336_c0)
   2 Phosphatidylglycerol dioctadecanoyl <=> Glycerol + Stearoylcardiolipin (B. subtilis)  (cytosol)
   Genes: DDES_RS12405

10. isoheptadecanoyl-cardiolipin synthase (rxn10337_c0)
   2 Diisoheptadecanoylphosphatidylglycerol <=> Glycerol + Isoheptadecanoylcardiolipin (B. subtilis)  (cytosol)
   Genes: DDES_RS12405

11. anteisoheptadecanoyl-cardiolipin synthase (rxn10338_c0)
   2 Dianteisoheptadecanoylphosphatidylglycerol <=> Glycerol + Anteisoheptadecanoylcardiolipin (B. subtilis)  (cytosol)
   Genes: DDES_RS12405

12. myristoyl-cardiolipin synthase (rxn10335_c0)
   2 Phosphatidylglycerol ditetradecanoyl <=> Glycerol + Myristoylcardiolipin (B. subtilis)  (cytosol)
   Genes: DDES_RS12405

13. isopentadecanoyl-cardiolipin synthase (rxn10340_c0)
   2 Diisopentadecanoylphosphatidylglycerol <=> Glycerol + Isopentadecanoylcardiolipin (B. subtilis)  (cytosol)
   Genes: DDES_RS12405

14. palmitoyl-cardiolipin synthase (rxn10334_c0)
   2 Phosphatidylglycerol dihexadecanoyl <=> Glycerol + Palmitoylcardiolipin (B. subtilis)  (cytosol)
   Genes: DDES_RS12405

15. isotetradecanoyl-cardiolipin synthase (rxn10339_c0)
   2 Diisotetradecanoylphosphatidylglycerol <=> Glycerol + Isotetradecanoylcardiolipin (B. subtilis)  (cytosol)
   Genes: DDES_RS12405

16. anteisopentadecanoyl-cardiolipin synthase (rxn10341_c0)
   2 Dianteisopentadecanoylphosphatidylglycerol <=> Glycerol + Anteisopentadecanoylcardiolipin (B. subtilis)  (cytosol)
   Genes: DDES_RS12405

17. GramNegativeBiomass auto biomass (bio1_biomass)
   35.5403 H2O + 40.1102 ATP + 0.00309647 NAD + 0.00309647 NADP + 0.00309647 CoA + 0.00309647 FAD + 0.00309647 Pyridoxal phosphate + 0.00309647 S-Adenosyl-L-methionine + 0.219088 L-Glutamate + 0.00309647 Heme + 0.00309647 Mn2+ + 0.50987 Glycine + 0.00309647 Zn2+ + 0.427934 L-Alanine + 0.135407 GTP + 0.285438 L-Lysine + 0.200831 L-Aspartate + 0.00309647 GSH + 0.00309647 Sulfate + 0.246697 L-Arginine + 0.0841036 CTP + 0.219088 L-Glutamine + 0.179456 L-Serine + 0.00309647 TPP + 0.00309647 Cu2+ + 0.127801 L-Methionine + 0.0908319 UTP + 0.00309647 Ca2+ + 0.0472019 L-Tryptophan + 0.154519 L-Phenylalanine + 0.120677 L-Tyrosine + 0.0761465 L-Cysteine + 0.00309647 Tetrahydrofolate + 0.00309647 Cl- + 0.375389 L-Leucine + 0.0134242 dATP + 0.00309647 Putrescine + 0.0792636 L-Histidine + 0.184355 L-Proline + 0.200831 L-Asparagine + 0.00309647 Co2+ + 0.352233 L-Valine + 0.211073 L-Threonine + 0.00309647 Calomide + 0.00309647 10-Formyltetrahydrofolate + 0.00309647 K+ + 0.00309647 Riboflavin + 0.0186145 dGTP + 0.00309647 Mg + 0.00309647 Spermidine + 0.241799 L-Isoleucine + 0.00309647 5-Methyltetrahydrofolate + 0.0186145 dCTP + 0.0134242 TTP + 0.00309647 Siroheme + 0.0250106 Bactoprenyl diphosphate + 0.00309647 Fe2+ + 0.00309647 fe3 + 0.00309647 ACP + 0.00309647 2-Demethylmenaquinone 8 + 0.0250106 core oligosaccharide lipid A + 0.00309647 Menaquinone 8 + 0.010648 phosphatidylethanolamine dioctadecanoyl + 0.010648 Phosphatidylglycerol dioctadecanoyl + 0.00309647 Ubiquinone-8 + 0.0250106 Peptidoglycan polymer (n subunits) + 0.010648 Diisoheptadecanoylphosphatidylethanolamine + 0.010648 Dianteisoheptadecanoylphosphatidylethanolamine + 0.010648 Diisoheptadecanoylphosphatidylglycerol + 0.010648 Dianteisoheptadecanoylphosphatidylglycerol + 0.010648 Stearoylcardiolipin (B. subtilis) + 0.010648 Isoheptadecanoylcardiolipin (B. subtilis) + 0.010648 Anteisoheptadecanoylcardiolipin (B. subtilis) + Protein biosynthesis + DNA replication + RNA transcription => 40 ADP + 39.9969 Phosphate + 0.484595 PPi + 40 H+ + 0.00309647 Dimethylbenzimidazole + 0.00309647 Cobinamide + Biomass + 0.00309647 apo-ACP + 0.0250106 Peptidoglycan polymer (n-1 subunits)  (cytosol)

18. Peptidoglycan subunit synthesis (rxn10199_c0)
   Undecaprenyl-diphospho-N-acetylmuramoyl--N-acetylglucosamine-L-ala-D-glu-meso-2-6-diaminopimeloyl-D-ala-D-ala + Peptidoglycan polymer (n-1 subunits) <=> Bactoprenyl diphosphate + Peptidoglycan polymer (n subunits)  (cytosol)
   Genes: DDES_RS10090 and DDES_RS06800

19. isohexadecanoyl-Diacylglycerol kinase (rxn10258_c0), EC 2.7.1.107
   ATP + 1,2-Diisohexadecanoyl-sn-glycerol <=> ADP + 1,2-diisohexadecanoyl-sn-glycerol 3-phosphate  (cytosol)
   Genes: DDES_RS04045

20. isohexadecanoyl-glycerol-3-phosphate O-acyltransferase (rxn10210_c0), EC 2.3.1.15
   Glycerol-3-phosphate + fa6coa => CoA + 1-isohexadecanoyl-sn-glycerol 3-phosphate  (cytosol)
   Genes: DDES_RS00560 and DDES_RS08440

21. 14-methyl-pentadecanoyl-ACP:[acyl-carrier-protein] transferase (rxn05456_c0), EC 2.3.1.0
   CoA + 2 H+ + 14-methyl-pentadecanoyl-ACP <=> fa6coa + ACP  (cytosol)
   Genes: DDES_RS03920 and DDES_RS12765

22. [Acyl-carrier-protein] acetyltransferase (rxn05457_c0)
   CoA + Myristoyl-ACP <=> Myristoyl-CoA + ACP  (cytosol)
   Genes: DDES_RS03920 and DDES_RS12765

23. myristoyl-glycerol-3-phosphate O-acyltransferase (rxn10203_c0), EC 2.3.1.15
   Glycerol-3-phosphate + Myristoyl-CoA => CoA + 1-tetradecanoyl-sn-glycerol 3-phosphate  (cytosol)
   Genes: DDES_RS00560 and DDES_RS08440

24. myristoyl-1-acylglycerol-3-phosphate O-acyltransferase (rxn10212_c0), EC 2.3.1.51
   H+ + Myristoyl-CoA + 1-tetradecanoyl-sn-glycerol 3-phosphate => CoA + 1,2-ditetradecanoyl-sn-glycerol 3-phosphate  (cytosol)
   Genes: DDES_RS06130

25. stearyl-ACP:[acyl-carrier-protein] transferase (rxn05459_c0), EC 2.3.1.3
   CoA + H+ + Octodecanoyl-ACP <=> strcoa + ACP  (cytosol)
   Genes: DDES_RS03920 and DDES_RS12765

26. stearoyl-1-acylglycerol-3-phosphate O-acyltransferase (rxn10213_c0), EC 2.3.1.51
   H+ + strcoa + 1-octadecanoyl-sn-glycerol 3-phosphate => CoA + 1,2-dioctadecanoyl-sn-glycerol 3-phosphate  (cytosol)
   Genes: DDES_RS06130

27. 13-methyl-tetra-decanoyl-ACP:[acyl-carrier-protein] transferase (rxn05453_c0), EC 2.3.1.0
   CoA + 2 H+ + 13-methyl-tetra-decanoyl-ACP <=> fa3coa + ACP  (cytosol)
   Genes: DDES_RS03920 and DDES_RS12765

28. isopentadecanoyl-glycerol-3-phosphate O-acyltransferase (rxn10208_c0), EC 2.3.1.15
   Glycerol-3-phosphate + fa3coa => CoA + 1-isopentadecanoyl-sn-glycerol 3-phosphate  (cytosol)
   Genes: DDES_RS00560 and DDES_RS08440

29. isopentadecanoyl-1-acylglycerol-3-phosphate O-acyltransferase (rxn10217_c0), EC 2.3.1.51
   fa3coa + 1-isopentadecanoyl-sn-glycerol 3-phosphate => CoA + H+ + 1,2-diisopentadecanoyl-sn-glycerol 3-phosphate  (cytosol)
   Genes: DDES_RS06130

30. isopentadecanoyl-Diacylglycerol kinase (rxn10256_c0), EC 2.7.1.107
   ATP + 1,2-Diisopentadecanoyl-sn-glycerol <=> ADP + 1,2-diisopentadecanoyl-sn-glycerol 3-phosphate  (cytosol)
   Genes: DDES_RS04045

31. isopentadecanoyl-phosphatidate cytidylyltransferase (rxn10223_c0), EC 2.7.7.41
   CTP + 1,2-diisopentadecanoyl-sn-glycerol 3-phosphate <=> PPi + H+ + CDP-1,2-diisopentadecanoylglycerol  (cytosol)
   Genes: DDES_RS02705

32. isopentadecanoyl-CDPdiacylglycerol:sn-glycerol-3-phosphate 3-phosphatidyltransferase (rxn10262_c0), EC 2.7.8.5
   Glycerol-3-phosphate + CDP-1,2-diisopentadecanoylglycerol <=> CMP + Diisopentadecanoylphosphatidylglycerophosphate  (cytosol)
   Genes: DDES_RS06260

33. isopentadecanoyl-Phosphatidylglycerophosphate phosphohydrolase (rxn10268_c0), EC 3.1.3.27
   H2O + Diisopentadecanoylphosphatidylglycerophosphate => Phosphate + H+ + Diisopentadecanoylphosphatidylglycerol  (cytosol)
   Genes: DDES_RS02600

34. isopentadecanoyl-CDPdiacylglycerol-serine O-phosphatidyltransferase (rxn10229_c0), EC 2.7.8.8
   L-Serine + CDP-1,2-diisopentadecanoylglycerol => CMP + 2 H+ + Diisopentadecanoylphosphatidylserine  (cytosol)
   Genes: DDES_RS02640

35. isopentadecanoyl-phosphatidylserine decarboxylase (rxn10235_c0), EC 4.1.1.65
   2 H+ + Diisopentadecanoylphosphatidylserine <=> CO2 + Diisopentadecanoylphosphatidylethanolamine  (cytosol)
   Genes: DDES_RS02635

36. 2-methylbutanoyl-CoA:[acyl-carrier-protein] transferase (rxn05358_c0), EC 2.3.1.0
   2-Methylbutyryl-CoA + ACP <=> CoA + H+ + 2-methylbutyryl-ACP  (cytosol)
   Genes: DDES_RS03920 and DDES_RS12765

37. 4-methyl-3-oxo-hexanoyl-ACP:malonyl-[acyl-carrier-protein] C-acyltransferase (decarboxylating) (rxn05359_c0), EC 2.3.1.0
   Malonyl-acyl-carrierprotein- + 2-methylbutyryl-ACP => CO2 + ACP + 4-methyl-3-oxo-hexanoyl-ACP  (cytosol)
   Genes: DDES_RS08460 and DDES_RS08445

38. 2-methylpropionyl-CoA:[acyl-carrier-protein] transferase (rxn05408_c0), EC 2.3.1.0
   Isobutyryl-CoA + ACP <=> CoA + H+ + isobutyryl-ACP  (cytosol)
   Genes: DDES_RS03920 and DDES_RS12765

39. 2-methylpropionyl-ACP:malonyl-[acyl-carrier-protein] C-acyltransferase (decarboxylating) (rxn05409_c0), EC 2.3.1.0
   Malonyl-acyl-carrierprotein- + isobutyryl-ACP => CO2 + ACP + 4-methyl-3-oxo-pentanoyl-ACP  (cytosol)
   Genes: DDES_RS08460 and DDES_RS08445

40. 14-methyl-hexa-decanoyl-ACP:[acyl-carrier-protein] transferase (rxn05452_c0), EC 2.3.1.0
   CoA + 2 H+ + 14-methyl-hexa-decanoyl-ACP <=> fa12coa + ACP  (cytosol)
   Genes: DDES_RS03920 and DDES_RS12765

41. anteisoheptadecanoyl-1-acylglycerol-3-phosphate O-acyltransferase (rxn10215_c0), EC 2.3.1.51
   fa12coa + 1-anteisoheptadecanoyl-sn-glycerol 3-phosphate => CoA + H+ + 1,2-dianteisoheptadecanoyl-sn-glycerol 3-phosphate  (cytosol)
   Genes: DDES_RS06130

42. anteisoheptadecanoyl-Diacylglycerol kinase (rxn10254_c0), EC 2.7.1.107
   ATP + 1,2-Dianteisoheptadecanoyl-sn-glycerol <=> ADP + 1,2-dianteisoheptadecanoyl-sn-glycerol 3-phosphate  (cytosol)
   Genes: DDES_RS04045

43. anteisoheptadecanoyl-phosphatidate cytidylyltransferase (rxn10221_c0), EC 2.7.7.41
   CTP + 1,2-dianteisoheptadecanoyl-sn-glycerol 3-phosphate <=> PPi + H+ + CDP-1,2-dianteisoheptadecanoylglycerol  (cytosol)
   Genes: DDES_RS02705

44. anteisoheptadecanoyl-CDPdiacylglycerol-serine O-phosphatidyltransferase (rxn10227_c0), EC 2.7.8.8
   L-Serine + CDP-1,2-dianteisoheptadecanoylglycerol => CMP + 2 H+ + Dianteisoheptadecanoylphosphatidylserine  (cytosol)
   Genes: DDES_RS02640

45. anteisoheptadecanoyl-phosphatidylserine decarboxylase (rxn10233_c0), EC 4.1.1.65
   2 H+ + Dianteisoheptadecanoylphosphatidylserine <=> CO2 + Dianteisoheptadecanoylphosphatidylethanolamine  (cytosol)
   Genes: DDES_RS02635

46. anteisoheptadecanoyl-CDPdiacylglycerol:sn-glycerol-3-phosphate 3-phosphatidyltransferase (rxn10260_c0), EC 2.7.8.5
   Glycerol-3-phosphate + CDP-1,2-dianteisoheptadecanoylglycerol <=> CMP + Dianteisoheptadecanoylphosphatidylglycerophosphate  (cytosol)
   Genes: DDES_RS06260

47. anteisoheptadecanoyl-Phosphatidylglycerophosphate phosphohydrolase (rxn10266_c0), EC 3.1.3.27
   H2O + Dianteisoheptadecanoylphosphatidylglycerophosphate => Phosphate + H+ + Dianteisoheptadecanoylphosphatidylglycerol  (cytosol)
   Genes: DDES_RS02600

48. anteisoheptadecanoyl-glycerol-3-phosphate O-acyltransferase (rxn10206_c0), EC 2.3.1.15
   Glycerol-3-phosphate + fa12coa => CoA + 1-anteisoheptadecanoyl-sn-glycerol 3-phosphate  (cytosol)
   Genes: DDES_RS00560 and DDES_RS08440

49. 12-methyl-tetra-decanoyl-ACP:[acyl-carrier-protein] transferase (rxn05451_c0), EC 2.3.1.0
   CoA + 2 H+ + 12-methyl-tetra-decanoyl-ACP <=> fa4coa + ACP  (cytosol)
   Genes: DDES_RS03920 and DDES_RS12765

50. anteisopentadecanoyl-glycerol-3-phosphate O-acyltransferase (rxn10209_c0), EC 2.3.1.15
   Glycerol-3-phosphate + fa4coa => CoA + 1-anteisopentadecanoyl-sn-glycerol 3-phosphate  (cytosol)
   Genes: DDES_RS00560 and DDES_RS08440

51. anteisopentadecanoyl-1-acylglycerol-3-phosphate O-acyltransferase (rxn10218_c0), EC 2.3.1.51
   fa4coa + 1-anteisopentadecanoyl-sn-glycerol 3-phosphate => CoA + H+ + 1,2-dianteisopentadecanoyl-sn-glycerol 3-phosphate  (cytosol)
   Genes: DDES_RS06130

52. anteisopentadecanoyl-phosphatidate cytidylyltransferase (rxn10224_c0), EC 2.7.7.41
   CTP + 1,2-dianteisopentadecanoyl-sn-glycerol 3-phosphate <=> PPi + H+ + CDP-1,2-dianteisopentadecanoylglycerol  (cytosol)
   Genes: DDES_RS02705

53. anteisopentadecanoyl-CDPdiacylglycerol-serine O-phosphatidyltransferase (rxn10230_c0), EC 2.7.8.8
   L-Serine + CDP-1,2-dianteisopentadecanoylglycerol => CMP + 2 H+ + Dianteisopentadecanoylphosphatidylserine  (cytosol)
   Genes: DDES_RS02640

54. anteisopentadecanoyl-phosphatidylserine decarboxylase (rxn10236_c0), EC 4.1.1.65
   2 H+ + Dianteisopentadecanoylphosphatidylserine <=> CO2 + Dianteisopentadecanoylphosphatidylethanolamine  (cytosol)
   Genes: DDES_RS02635

55. anteisopentadecanoyl-CDPdiacylglycerol:sn-glycerol-3-phosphate 3-phosphatidyltransferase (rxn10263_c0), EC 2.7.8.5
   Glycerol-3-phosphate + CDP-1,2-dianteisopentadecanoylglycerol <=> CMP + Dianteisopentadecanoylphosphatidylglycerophosphate  (cytosol)
   Genes: DDES_RS06260

56. anteisopentadecanoyl-Phosphatidylglycerophosphate phosphohydrolase (rxn10269_c0), EC 3.1.3.27
   H2O + Dianteisopentadecanoylphosphatidylglycerophosphate => Phosphate + H+ + Dianteisopentadecanoylphosphatidylglycerol  (cytosol)
   Genes: DDES_RS02600

57. anteisopentadecanoyl-Diacylglycerol kinase (rxn10257_c0), EC 2.7.1.107
   ATP + 1,2-Dianteisopentadecanoyl-sn-glycerol <=> ADP + 1,2-dianteisopentadecanoyl-sn-glycerol 3-phosphate  (cytosol)
   Genes: DDES_RS04045

58. 12-methyl-tridecanoyl-ACP:[acyl-carrier-protein] transferase (rxn05455_c0), EC 2.3.1.0
   CoA + 2 H+ + 12-methyl-tridecanoyl-ACP <=> fa1coa + ACP  (cytosol)
   Genes: DDES_RS03920 and DDES_RS12765

59. isotetradecanoyl-1-acylglycerol-3-phosphate O-acyltransferase (rxn10216_c0), EC 2.3.1.51
   fa1coa + 1-isotetradecanoyl-sn-glycerol 3-phosphate => CoA + H+ + 1,2-diisotetradecanoyl-sn-glycerol 3-phosphate  (cytosol)
   Genes: DDES_RS06130

60. isotetradecanoyl-phosphatidate cytidylyltransferase (rxn10222_c0), EC 2.7.7.41
   CTP + 1,2-diisotetradecanoyl-sn-glycerol 3-phosphate <=> PPi + H+ + CDP-1,2-diisotetradecanoylglycerol  (cytosol)
   Genes: DDES_RS02705

61. isotetradecanoyl-CDPdiacylglycerol-serine O-phosphatidyltransferase (rxn10228_c0), EC 2.7.8.8
   L-Serine + CDP-1,2-diisotetradecanoylglycerol => CMP + 2 H+ + Diisotetradecanoylphosphatidylserine  (cytosol)
   Genes: DDES_RS02640

62. isotetradecanoyl-phosphatidylserine decarboxylase (rxn10234_c0), EC 4.1.1.65
   2 H+ + Diisotetradecanoylphosphatidylserine <=> CO2 + Diisotetradecanoylphosphatidylethanolamine  (cytosol)
   Genes: DDES_RS02635

63. isotetradecanoyl-CDPdiacylglycerol:sn-glycerol-3-phosphate 3-phosphatidyltransferase (rxn10261_c0), EC 2.7.8.5
   Glycerol-3-phosphate + CDP-1,2-diisotetradecanoylglycerol <=> CMP + Diisotetradecanoylphosphatidylglycerophosphate  (cytosol)
   Genes: DDES_RS06260

64. isotetradecanoyl-Phosphatidylglycerophosphate phosphohydrolase (rxn10267_c0), EC 3.1.3.27
   H2O + Diisotetradecanoylphosphatidylglycerophosphate => Phosphate + H+ + Diisotetradecanoylphosphatidylglycerol  (cytosol)
   Genes: DDES_RS02600

65. isotetradecanoyl-Diacylglycerol kinase (rxn10255_c0), EC 2.7.1.107
   ATP + 1,2-Diisotetradecanoyl-sn-glycerol <=> ADP + 1,2-diisotetradecanoyl-sn-glycerol 3-phosphate  (cytosol)
   Genes: DDES_RS04045

66. isotetradecanoyl-glycerol-3-phosphate O-acyltransferase (rxn10207_c0), EC 2.3.1.15
   Glycerol-3-phosphate + fa1coa => CoA + 1-isotetradecanoyl-sn-glycerol 3-phosphate  (cytosol)
   Genes: DDES_RS00560 and DDES_RS08440

67. 15-methyl-hexa-decanoyl-ACP:[acyl-carrier-protein] transferase (rxn05454_c0), EC 2.3.1.0
   CoA + 2 H+ + 15-methyl-hexa-decanoyl-ACP <=> fa11coa + ACP  (cytosol)
   Genes: DDES_RS03920 and DDES_RS12765

68. isoheptadecanoyl-glycerol-3-phosphate O-acyltransferase (rxn10205_c0), EC 2.3.1.15
   Glycerol-3-phosphate + fa11coa => CoA + 1-isoheptadecanoyl-sn-glycerol 3-phosphate  (cytosol)
   Genes: DDES_RS00560 and DDES_RS08440

69. isoheptadecanoyl-1-acylglycerol-3-phosphate O-acyltransferase (rxn10214_c0), EC 2.3.1.51
   fa11coa + 1-isoheptadecanoyl-sn-glycerol 3-phosphate => CoA + H+ + 1,2-diisoheptadecanoyl-sn-glycerol 3-phosphate  (cytosol)
   Genes: DDES_RS06130

70. isoheptadecanoyl-Diacylglycerol kinase (rxn10253_c0), EC 2.7.1.107
   ATP + 1,2-Diisoheptadecanoyl-sn-glycerol <=> ADP + 1,2-diisoheptadecanoyl-sn-glycerol 3-phosphate  (cytosol)
   Genes: DDES_RS04045

71. isoheptadecanoyl-phosphatidate cytidylyltransferase (rxn10220_c0), EC 2.7.7.41
   CTP + 1,2-diisoheptadecanoyl-sn-glycerol 3-phosphate <=> PPi + H+ + CDP-1,2-diisoheptadecanoylglycerol  (cytosol)
   Genes: DDES_RS02705

72. isoheptadecanoyl-CDPdiacylglycerol-serine O-phosphatidyltransferase (rxn10226_c0), EC 2.7.8.8
   L-Serine + CDP-1,2-diisoheptadecanoylglycerol => CMP + 2 H+ + Diisoheptadecanoylphosphatidylserine  (cytosol)
   Genes: DDES_RS02640

73. isoheptadecanoyl-phosphatidylserine decarboxylase (rxn10232_c0), EC 4.1.1.65
   2 H+ + Diisoheptadecanoylphosphatidylserine <=> CO2 + Diisoheptadecanoylphosphatidylethanolamine  (cytosol)
   Genes: DDES_RS02635

74. isoheptadecanoyl-CDPdiacylglycerol:sn-glycerol-3-phosphate 3-phosphatidyltransferase (rxn10259_c0), EC 2.7.8.5
   Glycerol-3-phosphate + CDP-1,2-diisoheptadecanoylglycerol <=> CMP + Diisoheptadecanoylphosphatidylglycerophosphate  (cytosol)
   Genes: DDES_RS06260

75. isoheptadecanoyl-Phosphatidylglycerophosphate phosphohydrolase (rxn10265_c0), EC 3.1.3.27
   H2O + Diisoheptadecanoylphosphatidylglycerophosphate => Phosphate + H+ + Diisoheptadecanoylphosphatidylglycerol  (cytosol)
   Genes: DDES_RS02600

76. 3-methylbutanoyl-CoA:[acyl-carrier-protein] transferase (rxn05383_c0), EC 2.3.1.0
   Isovaleryl-CoA + ACP <=> CoA + H+ + isovaleryl-ACP  (cytosol)
   Genes: DDES_RS03920 and DDES_RS12765

77. 3-methylbutanoyl-ACP:malonyl-[acyl-carrier-protein] C-acyltransferase (decarboxylating) (rxn05384_c0), EC 2.3.1.0
   Malonyl-acyl-carrierprotein- + isovaleryl-ACP => CO2 + ACP + 5-methyl-3-oxo-hexanoyl-ACP  (cytosol)
   Genes: DDES_RS08460 and DDES_RS08445

78. 5-methyl-3-oxo-hexanoyl-ACP:NADP+ oxidoreductase (rxn05385_c0), EC 1.1.1.0
   NADPH + H+ + 5-methyl-3-oxo-hexanoyl-ACP <=> NADP + 5-methyl-3-hydroxy-hexanoyl-ACP  (cytosol)
   Genes: DDES_RS08450

79. 5-methyl-3-hydroxy-hexanoyl-ACP hydro-lyase (rxn05386_c0), EC 4.2.1.0
   5-methyl-3-hydroxy-hexanoyl-ACP => H2O + 5-methyl-trans-hex-2-enoyl-ACP  (cytosol)

80. 5-methyl-trans-hex-2-enoyl-ACP:NAD+ oxidoreductase (A-specific) (rxn05439_c0), EC 1.3.1.0
   NADH + H+ + 5-methyl-trans-hex-2-enoyl-ACP => NAD + 5-methyl-hexanoyl-ACP  (cytosol)
   Genes: DDES_RS05540

81. 5-methyl-hexanoyl-ACP:malonyl-[acyl-carrier-protein] C-acyltransferase (decarboxylating) (rxn05388_c0), EC 2.3.1.0
   Malonyl-acyl-carrierprotein- + 5-methyl-hexanoyl-ACP => CO2 + ACP + 7-methyl-3-oxo-octanoyl-ACP  (cytosol)
   Genes: DDES_RS08460 and DDES_RS08445

82. 7-methyl-3-oxo-octanoyl-ACP:NADP+ oxidoreductase (rxn05389_c0), EC 1.1.1.0
   NADPH + H+ + 7-methyl-3-oxo-octanoyl-ACP <=> NADP + 7-methyl-3-hydroxy-octanoyl-ACP  (cytosol)
   Genes: DDES_RS08450

83. 7-methyl-3-hydroxy-octanoyl-ACP hydro-lyase (rxn05390_c0), EC 4.2.1.0
   7-methyl-3-hydroxy-octanoyl-ACP => H2O + 7-methyl-trans-oct-2-enoyl-ACP  (cytosol)

84. 7-methyl-trans-oct-2-enoyl-ACP:NAD+ oxidoreductase (A-specific) (rxn05440_c0), EC 1.3.1.0
   NADH + H+ + 7-methyl-trans-oct-2-enoyl-ACP => NAD + 7-methyl-octanoyl-ACP  (cytosol)
   Genes: DDES_RS05540

85. 7-methyl-octanoyl-ACP:malonyl-[acyl-carrier-protein] C-acyltransferase (decarboxylating) (rxn05392_c0), EC 2.3.1.0
   Malonyl-acyl-carrierprotein- + 7-methyl-octanoyl-ACP => CO2 + ACP + 9-methyl-3-oxo-decanoyl-ACP  (cytosol)
   Genes: DDES_RS08460 and DDES_RS08445

86. 9-methyl-3-oxo-decanoyl-ACP:NADP+ oxidoreductase (rxn05393_c0), EC 1.1.1.0
   NADPH + H+ + 9-methyl-3-oxo-decanoyl-ACP <=> NADP + 9-methyl-3-hydroxy-decanoyl-ACP  (cytosol)
   Genes: DDES_RS08450

87. 9-methyl-3-hydroxy-decanoyl-ACP hydro-lyase (rxn05394_c0), EC 4.2.1.0
   9-methyl-3-hydroxy-decanoyl-ACP => H2O + 9-methyl-trans-dec-2-enoyl-ACP  (cytosol)

88. 9-methyl-trans-dec-2-enoyl-ACP:NAD+ oxidoreductase (A-specific) (rxn05441_c0), EC 1.3.1.0
   NADH + H+ + 9-methyl-trans-dec-2-enoyl-ACP => NAD + 9-methyl-decanoyl-ACP  (cytosol)
   Genes: DDES_RS05540

89. 9-methyl-decanoyl-ACP:malonyl-[acyl-carrier-protein] C-acyltransferase (decarboxylating) (rxn05396_c0), EC 2.3.1.0
   Malonyl-acyl-carrierprotein- + 9-methyl-decanoyl-ACP => CO2 + ACP + 11-methyl-3-oxo-dodecanoyl-ACP  (cytosol)
   Genes: DDES_RS08460 and DDES_RS08445

90. 11-methyl-3-oxo-dodecanoyl-ACP:NADP+ oxidoreductase (rxn05397_c0), EC 1.1.1.0
   NADPH + H+ + 11-methyl-3-oxo-dodecanoyl-ACP <=> NADP + 11-methyl-3-hydroxy-dodecanoyl-ACP  (cytosol)
   Genes: DDES_RS08450

91. 11-methyl-3-hydroxy-dodecanoyl-ACP hydro-lyase (rxn05398_c0), EC 4.2.1.0
   11-methyl-3-hydroxy-dodecanoyl-ACP => H2O + 11-methyl-trans-dodec-2-enoyl-ACP  (cytosol)

92. 11-methyl-trans-dodec-2-enoyl-ACP:NAD+ oxidoreductase (A-specific) (rxn05442_c0), EC 1.3.1.0
   NADH + H+ + 11-methyl-trans-dodec-2-enoyl-ACP => NAD + 11-methyl-dodecanoyl-ACP  (cytosol)
   Genes: DDES_RS05540